Pathway: Metabolic pathways - Vibrio ostreae (part 5 of 7)
KEGG pathway vos01100
Organism: Vibrio ostreae (Prokaryotes > Bacteria > other Gammaproteobacteria > Vibrio)
Derived from the reference map by orthology, which does not show that the pathway is active here.
Only part of this genome's gene assignments is listed here.

[Further reactions]
D-Erythrose 4-phosphate + Glycerone phosphate <=> Sedoheptulose 1,7-bisphosphate. Sedoheptulose 1,7-bisphosphate <=> Glycerone phosphate + D-Erythrose 4-phosphate (R01829, EC 4.1.2.13). Catalysed by fructose-bisphosphate aldolase, class II: fbaA.
5'-Methylthioadenosine <=> 5-Methylthio-D-ribose. 5'-Methylthioadenosine + H2O <=> Adenine + 5-Methylthio-D-ribose (R01401, EC 3.2.2.9). Catalysed by adenosylhomocysteine nucleosidase: mtnN.
5'-Methylthioadenosine <=> S-Methyl-5-thio-D-ribose 1-phosphate. 5'-Methylthioadenosine + Orthophosphate <=> Adenine + S-Methyl-5-thio-D-ribose 1-phosphate (R01402, EC 2.4.2.28). Catalysed by purine-nucleoside/S-methyl-5'-thioadenosine phosphorylase / adenosine deaminase: pgeF.
Uroporphyrinogen III <=> Precorrin 2. 2 S-Adenosyl-L-methionine + Uroporphyrinogen III <=> 2 S-Adenosyl-L-homocysteine + Precorrin 2 (R03194, EC 2.1.1.107). Catalysed by uroporphyrin-III C-methyltransferase: cobA (KNV97_01980), cobA (KNV97_02435), cobA (KNV97_20465).
trans-Anhydromevalonate 5-phosphate <=> Isopentenyl phosphate. trans-Anhydromevalonate 5-phosphate <=> Isopentenyl phosphate + CO2 (R12895, EC 4.1.1.126). Catalysed by flavin prenyltransferase: KNV97_02510, KNV97_20560.
5-Aminopentanoate <=> 5-Oxopentanoate. 5-Aminopentanoate + 2-Oxoglutarate <=> 5-Oxopentanoate + L-Glutamate (R02274, EC 2.6.1.48). Catalysed by 4-aminobutyrate aminotransferase / (S)-3-amino-2-methylpropionate transaminase / 5-aminovalerate transaminase: gabT.
5-Oxopentanoate <=> Glutarate. 5-Oxopentanoate + NAD+ + H2O <=> Glutarate + NADH + H+ (R02401, EC 1.2.1.20). Catalysed by succinate-semialdehyde dehydrogenase / glutarate-semialdehyde dehydrogenase: KNV97_12510.
(R)-2-Hydroxyglutarate <=> 2-Oxoglutarate (R13036, EC 1.1.-.-). Catalysed by (R)-2-hydroxyglutarate dehydrogenase: KNV97_12060.
Hydrogenobyrinate a,c diamide <=> Cob(II)yrinate a,c diamide. Hydrogenobyrinate a,c diamide + Cobalt ion + ATP + H2O <=> Cob(II)yrinate a,c diamide + Orthophosphate + ADP + H+ (R05227, EC 6.6.1.2). Catalysed by cobaltochelatase CobN: KNV97_05810.
Glyoxylate + L-Glutamate <=> 2-Oxoglutarate + Glycine. Glycine + 2-Oxoglutarate <=> Glyoxylate + L-Glutamate (R00372, EC 2.6.1.44). Catalysed by alanine-glyoxylate transaminase / serine-glyoxylate transaminase / serine-pyruvate transaminase: KNV97_17060.
Glyoxylate <=> Glycine. L-Alanine + Glyoxylate <=> Pyruvate + Glycine (R00369, EC 2.6.1.44). Catalysed by alanine-glyoxylate transaminase / serine-glyoxylate transaminase / serine-pyruvate transaminase: KNV97_17060.
Hydroxypyruvate <=> D-Glycerate. D-Glycerate + NADP+ <=> Hydroxypyruvate + NADPH + H+ (R01392, EC 1.1.1.79, 1.1.1.81). Catalysed by glyoxylate/hydroxypyruvate/2-ketogluconate reductase: KNV97_00140, KNV97_02540, KNV97_05940.
Uridine <=> alpha-D-Ribose 1-phosphate. Uridine + Orthophosphate <=> Uracil + alpha-D-Ribose 1-phosphate (R01876, EC 2.4.2.3). Catalysed by uridine phosphorylase: udp (KNV97_13860).
D-Xylulose <=> D-Xylulose 5-phosphate. ATP + D-Xylulose <=> ADP + D-Xylulose 5-phosphate (R01639, EC 2.7.1.17). Catalysed by xylulokinase: xylB (KNV97_02580), xylB (KNV97_09950).
5-Carboxy-2-pentenoyl-CoA <=> (3S)-3-Hydroxyadipyl-CoA. 5-Carboxy-2-pentenoyl-CoA + H2O <=> (3S)-3-Hydroxyadipyl-CoA (R06942, EC 4.2.1.17). Catalysed by 3-hydroxyacyl-CoA dehydrogenase / enoyl-CoA hydratase / 3-hydroxybutyryl-CoA epimerase: fadJ; 3-hydroxyacyl-CoA dehydrogenase / enoyl-CoA hydratase / 3-hydroxybutyryl-CoA epimerase / enoyl-CoA isomerase: fadB.
(3S)-3-Hydroxyadipyl-CoA <=> 3-Oxoadipyl-CoA. (3S)-3-Hydroxyadipyl-CoA + NAD+ <=> 3-Oxoadipyl-CoA + NADH + H+ (R06941, EC 1.1.1.35). Catalysed by 3-hydroxyacyl-CoA dehydrogenase / enoyl-CoA hydratase / 3-hydroxybutyryl-CoA epimerase: fadJ; 3-hydroxyacyl-CoA dehydrogenase / enoyl-CoA hydratase / 3-hydroxybutyryl-CoA epimerase / enoyl-CoA isomerase: fadB.
3-Oxoadipyl-CoA <=> Succinyl-CoA. Succinyl-CoA + Acetyl-CoA <=> CoA + 3-Oxoadipyl-CoA (R00829, EC 2.3.1.16). Catalysed by acetyl-CoA acyltransferase: fadI, fadA.
Coproporphyrin III <=> Fe-coproporphyrin III. Fe-coproporphyrin III + 2 H+ <=> Coproporphyrin III + Fe2+ (R11329, EC 4.99.1.9). Catalysed by protoporphyrin/coproporphyrin ferrochelatase: hemH.
4-Methyl-2-oxopentanoate + Thiamin diphosphate <=> 3-Methyl-1-hydroxybutyl-ThPP + CO2 (R07601, EC 1.2.4.4). Catalysed by 2-oxoisovalerate dehydrogenase E1 component subunit alpha: pdhA (KNV97_00710).
3-Methyl-1-hydroxybutyl-ThPP + Enzyme N6-(lipoyl)lysine <=> [Dihydrolipoyllysine-residue (2-methylpropanoyl)transferase] S-(3-methylbutanoyl)dihydrolipoyllysine + Thiamin diphosphate (R07602, EC 1.2.4.4). Catalysed by 2-oxoisovalerate dehydrogenase E1 component subunit alpha: pdhA.
[Dihydrolipoyllysine-residue (2-methylpropanoyl)transferase] S-(3-methylbutanoyl)dihydrolipoyllysine <=> 3-Methylbutanoyl-CoA + Enzyme N6-(dihydrolipoyl)lysine. 3-Methylbutanoyl-CoA + Enzyme N6-(dihydrolipoyl)lysine <=> CoA + [Dihydrolipoyllysine-residue (2-methylpropanoyl)transferase] S-(3-methylbutanoyl)dihydrolipoyllysine (R04097, EC 2.3.1.168). Catalysed by 2-oxoisovalerate dehydrogenase E2 component (dihydrolipoyl transacylase): KNV97_00700.
3-Methylcrotonyl-CoA <=> 3-Methylglutaconyl-CoA. ATP + 3-Methylcrotonyl-CoA + HCO3- <=> ADP + Orthophosphate + 3-Methylglutaconyl-CoA (R04138, EC 6.4.1.4). Catalysed by 3-methylcrotonyl-CoA carboxylase beta subunit: KNV97_00540.
(S)-3-Hydroxy-3-methylglutaryl-CoA <=> Acetoacetate. (S)-3-Hydroxy-3-methylglutaryl-CoA <=> Acetyl-CoA + Acetoacetate (R01360, EC 4.1.3.4). Catalysed by hydroxymethylglutaryl-CoA lyase: KNV97_00530.
D-Mannose 6-phosphate <=> D-Mannose 1-phosphate (R01818, EC 5.4.2.8). Catalysed by phosphomannomutase: KNV97_03995.
N-Acetyl-L-citrulline <=> L-Citrulline. N-Acetyl-L-citrulline + H2O <=> Acetate + L-Citrulline (R09107, EC 3.5.1.16). Catalysed by acetylornithine deacetylase: argE.
Anthraniloyl-CoA <=> 2-Methylquinolin-4-ol. Anthraniloyl-CoA + 2 Malonyl-CoA <=> 2-Methylquinolin-4-ol + 3 CO2 + 3 CoA (R12049, EC 2.3.1.-). Catalysed by acyl carrier protein: acpP (KNV97_08030).
Indoleglycerol phosphate <=> Indole. Indoleglycerol phosphate <=> Indole + D-Glyceraldehyde 3-phosphate (R02340, EC 4.2.1.20). Catalysed by tryptophan synthase alpha chain: trpA; tryptophan synthase beta chain: trpB.
3-Methyl-2-oxobutanoic acid <=> 2-Dehydropantoate. 5,10-Methylenetetrahydrofolate + 3-Methyl-2-oxobutanoic acid + H2O <=> Tetrahydrofolate + 2-Dehydropantoate (R01226, EC 2.1.2.11). Catalysed by 3-methyl-2-oxobutanoate hydroxymethyltransferase: panB (KNV97_21250).
Acetate <=> Acetyl-CoA. ATP + Acetate + CoA <=> AMP + Diphosphate + Acetyl-CoA (R00235, EC 6.2.1.1). Catalysed by acetyl-CoA synthetase: acs (KNV97_17630).
5,10-Methylenetetrahydrofolate <=> 5-Methyltetrahydrofolate. 5-Methyltetrahydrofolate + NAD+ <=> 5,10-Methylenetetrahydrofolate + NADH + H+ (R07168, EC 1.5.1.54). Catalysed by methylenetetrahydrofolate reductase (NADH): metF (KNV97_19900).
Thiamin monophosphate <=> Thiamine. Thiamin monophosphate + H2O <=> Thiamine + Orthophosphate (R02135, EC 3.1.3.100). Catalysed by ribosome biogenesis GTPase / thiamine phosphate phosphatase: rsgA (KNV97_17400).
L-Histidine <=> Urocanate. L-Histidine <=> Urocanate + Ammonia (R01168, EC 4.3.1.3). Catalysed by histidine ammonia-lyase: hutH (KNV97_12040).
4-Imidazolone-5-propanoate <=> N-Formimino-L-glutamate. 4-Imidazolone-5-propanoate + H2O <=> N-Formimino-L-glutamate (R02288, EC 3.5.2.7). Catalysed by imidazolonepropionase: hutI (KNV97_12025).
5-Hydroxyisourate <=> 5-Hydroxy-2-oxo-4-ureido-2,5-dihydro-1H-imidazole-5-carboxylate. 5-Hydroxyisourate + H2O <=> 5-Hydroxy-2-oxo-4-ureido-2,5-dihydro-1H-imidazole-5-carboxylate (R06601, EC 3.5.2.17). Catalysed by 5-hydroxyisourate hydrolase: uraH (KNV97_01350), uraH (KNV97_04060).
(S)-Allantoin <=> Allantoate. (S)-Allantoin + H2O <=> Allantoate (R02425, EC 3.5.2.5). Catalysed by allantoinase: puuE (KNV97_01260).
L-Threonine <=> 2-Oxobutanoate. L-Threonine <=> 2-Oxobutanoate + Ammonia (R00996, EC 4.3.1.19). Catalysed by threonine dehydratase: ilvA.
7,8-Dihydroneopterin 3'-triphosphate <=> 6-Pyruvoyltetrahydropterin. 7,8-Dihydroneopterin 3'-triphosphate <=> 6-Pyruvoyltetrahydropterin + Triphosphate (R04286, EC 4.2.3.12). Catalysed by 6-pyruvoyltetrahydropterin/6-carboxytetrahydropterin synthase: queD.
(2R)-3-Sulfolactate <=> 3-Sulfopyruvate. (2R)-3-Sulfolactate + NAD+ <=> 3-Sulfopyruvate + NADH + H+ (R07136, EC 1.1.1.37). Catalysed by malate dehydrogenase: mdh.
L-2,4-Diaminobutanoate <=> N(gamma)-Acetyldiaminobutyrate. L-2,4-Diaminobutanoate + Acetyl-CoA <=> N(gamma)-Acetyldiaminobutyrate + CoA (R06978, EC 2.3.1.178). Catalysed by L-2,4-diaminobutyric acid acetyltransferase: ectA (KNV97_03295).
D-Glucuronate <=> D-Fructuronate (R01482, EC 5.3.1.12). Catalysed by glucuronate isomerase: uxaC (KNV97_00735), uxaC (KNV97_02640).
D-Mannonate <=> 2-Dehydro-3-deoxy-D-gluconate. D-Mannonate <=> 2-Dehydro-3-deoxy-D-gluconate + H2O (R05606, EC 4.2.1.8). Catalysed by mannonate dehydratase: uxuA (KNV97_02605).
3-(4-Hydroxyphenyl)pyruvate <=> Homogentisate. 3-(4-Hydroxyphenyl)pyruvate + Oxygen <=> Homogentisate + CO2 (R02521, EC 1.13.11.27). Catalysed by 4-hydroxyphenylpyruvate dioxygenase: hppD (KNV97_10640).
4-Maleylacetoacetate <=> 4-Fumarylacetoacetate (R03181, EC 5.2.1.2). Catalysed by maleylacetoacetate isomerase: maiA (KNV97_10655).
L-Aspartate <=> beta-Alanine. L-Aspartate <=> beta-Alanine + CO2 (R00489, EC 4.1.1.11). Catalysed by aspartate 1-decarboxylase: panP (KNV97_12465).
(R)-Pantoate + beta-Alanine <=> Pantothenate. ATP + (R)-Pantoate + beta-Alanine <=> AMP + Diphosphate + Pantothenate (R02473, EC 6.3.2.1). Catalysed by pantoate--beta-alanine ligase: panC (KNV97_21245).
O-Phospho-L-homoserine <=> L-Threonine. O-Phospho-L-homoserine + H2O <=> L-Threonine + Orthophosphate (R01466, EC 4.2.3.1). Catalysed by threonine synthase: thrC (KNV97_15595).
Reduced FMN <=> FMN. Reduced FMN + NAD+ <=> FMN + NADH + H+ (R05705, EC 1.5.1.41). Catalysed by NAD(P)H-flavin reductase: fre (KNV97_17570).
2-Hydroxy-5-carboxymethylmuconate semialdehyde <=> 5-Carboxymethyl-2-hydroxymuconate. 2-Hydroxy-5-carboxymethylmuconate semialdehyde + NAD+ + H2O <=> 5-Carboxymethyl-2-hydroxymuconate + NADH + H+ (R04418, EC 1.1.1.312). Catalysed by 2-hydroxy-4-carboxymuconate semialdehyde hemiacetal dehydrogenase: KNV97_07795.
L-Ribulose 5-phosphate <=> D-Xylulose 5-phosphate (R05850, EC 5.1.3.4). Catalysed by L-ribulose-5-phosphate 4-epimerase: KNV97_19115.
D-Galacturonate <=> D-Tagaturonate (R01983, EC 5.3.1.12). Catalysed by glucuronate isomerase: uxaC.
8-Amino-7-(carboxyamino)nonanoate <=> Dethiobiotin. 8-Amino-7-(carboxyamino)nonanoate + ATP <=> Dethiobiotin + ADP + Orthophosphate (R12934, EC 6.3.3.3). Catalysed by dethiobiotin synthetase: bioD.
Decaprenol phosphate + UDP-N-acetyl-D-glucosamine <=> GlcNAc-pyrophosphoryldecaprenol. UDP-N-acetyl-D-glucosamine + Decaprenol phosphate <=> UMP + GlcNAc-pyrophosphoryldecaprenol (R12075, EC 2.7.8.35). Catalysed by UDP-GlcNAc:undecaprenyl-phosphate/decaprenyl-phosphate GlcNAc-1-phosphate transferase: wecA (KNV97_17800).
1D-myo-Inositol 3-phosphate <=> myo-Inositol. 1D-myo-Inositol 3-phosphate + H2O <=> myo-Inositol + Orthophosphate (R01187, EC 3.1.3.25). Catalysed by myo-inositol-1(or 4)-monophosphatase: suhB (KNV97_15100).
6-Phospho-D-gluconate <=> 2-Dehydro-3-deoxy-6-phospho-D-gluconate. 6-Phospho-D-gluconate <=> 2-Dehydro-3-deoxy-6-phospho-D-gluconate + H2O (R02036, EC 4.2.1.12). Catalysed by phosphogluconate dehydratase: edd (KNV97_19745).
L-Glutamate <=> L-Glutamyl 5-phosphate. ATP + L-Glutamate <=> ADP + L-Glutamyl 5-phosphate (R00239, EC 2.7.2.11). Catalysed by glutamate 5-kinase: proB (KNV97_06545).
(S)-Malate <=> Pyruvate + CO2. (S)-Malate + NADP+ <=> Pyruvate + CO2 + NADPH + H+ (R00216, EC 1.1.1.40). Catalysed by malate dehydrogenase (oxaloacetate-decarboxylating)(NADP+): KNV97_19920.
sn-Glycerol 3-phosphate <=> 1-Acyl-sn-glycerol 3-phosphate. sn-Glycerol 3-phosphate + Acyl-CoA <=> 1-Acyl-sn-glycerol 3-phosphate + CoA (R00851, EC 2.3.1.15). Catalysed by glycerol-3-phosphate O-acyltransferase: plsB (KNV97_19415).
Prephenate <=> 3-(4-Hydroxyphenyl)pyruvate. Prephenate + NAD+ <=> 3-(4-Hydroxyphenyl)pyruvate + CO2 + NADH + H+ (R01728, EC 1.3.1.12). Catalysed by chorismate mutase / prephenate dehydrogenase: tyrA.
Isocitrate <=> Citrate. Citrate <=> Isocitrate (R01324, EC 4.2.1.3). Catalysed by aconitate hydratase 2 / 2-methylisocitrate dehydratase: acnB; aconitate hydratase A / 2-methylisocitrate dehydratase: acnA.
L-Arogenate <=> L-Phenylalanine. L-Arogenate <=> L-Phenylalanine + H2O + CO2 (R00691, EC 4.2.1.51). Catalysed by chorismate mutase / prephenate dehydratase: pheA.
UDP-2-acetamido-4-amino-2,4,6-trideoxy-D-galactose <=> UDP-yelosamine. ATP + UDP-2-acetamido-4-amino-2,4,6-trideoxy-D-galactose + 2-Oxoglutarate <=> ADP + Orthophosphate + UDP-yelosamine (R13401, EC 6.3.2.65). Catalysed by UDP-2-acetamido-4-amino-2,4,6-trideoxy-alpha-D-galactose:2-oxoglutarate ligase: KNV97_17860.
N-Acetyl-D-glucosamine <=> N-Acetyl-D-glucosamine 6-phosphate. ATP + N-Acetyl-D-glucosamine <=> ADP + N-Acetyl-D-glucosamine 6-phosphate (R01201, EC 2.7.1.59). Catalysed by N-acetylglucosamine kinase: nagK (KNV97_08530), nagK (KNV97_10785).
L-Ornithine <=> Putrescine. L-Ornithine <=> Putrescine + CO2 (R00670, EC 4.1.1.17). Catalysed by ornithine decarboxylase: KNV97_11360.
Hexadecanoic acid <=> Palmitoyl-CoA. ATP + Hexadecanoic acid + CoA <=> AMP + Palmitoyl-CoA + Diphosphate (R01280, EC 6.2.1.3). Catalysed by long-chain-fatty-acid---CoA ligase: fadD (KNV97_13335), KNV97_20880.
2-Oxoadipate <=> Glutaryl-CoA. 2-Oxoadipate + CoA + NAD+ <=> Glutaryl-CoA + CO2 + NADH + H+ (R01933, EC 1.2.1.-). Catalysed by dihydrolipoyl dehydrogenase: lpdA; 2-oxoglutarate dehydrogenase E2 component (dihydrolipoamide succinyltransferase): odhB.
Malonyl-[acyl-carrier protein] + Hexadecanoyl-[acp] <=> 3-Oxostearoyl-[acp]. Hexadecanoyl-[acp] + Malonyl-[acyl-carrier protein] <=> 3-Oxostearoyl-[acp] + Acyl-carrier protein + CO2 (R07762, EC 2.3.1.179, 2.3.1.41). Catalysed by 3-oxoacyl-[acyl-carrier-protein] synthase I: fabB; 3-oxoacyl-[acyl-carrier-protein] synthase II: fabF.
3-Oxostearoyl-[acp] <=> (3R)-3-Hydroxyoctadecanoyl-[acyl-carrier protein]. 3-Oxostearoyl-[acp] + NADPH + H+ <=> (3R)-3-Hydroxyoctadecanoyl-[acyl-carrier protein] + NADP+ (R07763, EC 1.1.1.100). Catalysed by 3-oxoacyl-[acyl-carrier protein] reductase: KNV97_00585, fabG.
(3R)-3-Hydroxyoctadecanoyl-[acyl-carrier protein] <=> (2E)-Octadecenoyl-[acp]. (3R)-3-Hydroxyoctadecanoyl-[acyl-carrier protein] <=> (2E)-Octadecenoyl-[acp] + H2O (R07764, EC 2.3.1.-, 4.2.1.-). Catalysed by 3-hydroxyacyl-[acyl-carrier-protein] dehydratase: fabZ.
Retinol <=> Retinal. Retinol + NAD+ <=> Retinal + NADH + H+ (R02124, EC 1.1.1.1). Catalysed by S-(hydroxymethyl)glutathione dehydrogenase / alcohol dehydrogenase: KNV97_14680.
CoA <=> Acyl-carrier protein. CoA + Apo-[acyl-carrier protein] <=> Adenosine 3',5'-bisphosphate + Acyl-carrier protein (R01625, EC 2.7.8.7). Catalysed by holo-[acyl-carrier protein] synthase: acpS (KNV97_21015).
Pantetheine 4'-phosphate <=> Dephospho-CoA. Dephospho-CoA + H2O <=> Pantetheine 4'-phosphate + AMP (R03036, EC 3.6.1.9). Catalysed by nucleoside triphosphate diphosphatase: mazG (KNV97_21035).
Acetoacetyl-CoA <=> Acetoacetate. ATP + Acetoacetate + CoA <=> AMP + Diphosphate + Acetoacetyl-CoA (R01357, EC 6.2.1.16). Catalysed by acetoacetyl-CoA synthetase: KNV97_03310.
(S)-3-Hydroxybutanoyl-CoA <=> (R)-3-Hydroxybutanoyl-CoA (R03276, EC 5.1.2.3). Catalysed by 3-hydroxyacyl-CoA dehydrogenase / enoyl-CoA hydratase / 3-hydroxybutyryl-CoA epimerase: fadJ; 3-hydroxyacyl-CoA dehydrogenase / enoyl-CoA hydratase / 3-hydroxybutyryl-CoA epimerase / enoyl-CoA isomerase: fadB.
(R)-3-Hydroxybutanoyl-CoA <=> Poly-beta-hydroxybutyrate. n (R)-3-Hydroxybutanoyl-CoA <=> Poly-beta-hydroxybutyrate + n CoA (R04254, EC 2.3.1.304). Catalysed by poly[(R)-3-hydroxyalkanoate] polymerase subunit PhaC: KNV97_02255.
Crotonoyl-CoA <=> Butanoyl-CoA. Butanoyl-CoA + NAD+ <=> Crotonoyl-CoA + NADH + H+ (R01171, EC 1.3.1.44). Catalysed by enoyl-[acyl-carrier protein] reductase / trans-2-enoyl-CoA reductase (NAD+): KNV97_02835, KNV97_12485.
3-Oxopropanoate <=> beta-Alanine. beta-Alanine + 2-Oxoglutarate <=> 3-Oxopropanoate + L-Glutamate (R00908, EC 2.6.1.19). Catalysed by 4-aminobutyrate aminotransferase / (S)-3-amino-2-methylpropionate transaminase / 5-aminovalerate transaminase: gabT.
Propanoyl-CoA <=> Propanoyl phosphate. Propanoyl-CoA + Orthophosphate <=> Propanoyl phosphate + CoA (R00921, EC 2.3.1.8). Catalysed by phosphate acetyltransferase: pta.
Propanoyl-CoA <=> 2-Methylacetoacetyl-CoA. Propanoyl-CoA + Acetyl-CoA <=> CoA + 2-Methylacetoacetyl-CoA (R00927, EC 2.3.1.16). Catalysed by acetyl-CoA acyltransferase: fadI, fadA.
Propanoyl-CoA <=> Enzyme N6-(S-propyldihydrolipoyl)lysine. Propanoyl-CoA + Enzyme N6-(dihydrolipoyl)lysine <=> CoA + Enzyme N6-(S-propyldihydrolipoyl)lysine (R10998, EC 2.3.1.168). Catalysed by 2-oxoisovalerate dehydrogenase E2 component (dihydrolipoyl transacylase): KNV97_00700.
L-Glutamate <=> L-Glutamine. L-Glutamine + H2O <=> L-Glutamate + Ammonia (R00256, EC 3.5.1.2, 6.3.5.5). Catalysed by glutaminase: glsB (KNV97_16720); carbamoyl-phosphate synthase large subunit: carB; carbamoyl-phosphate synthase small subunit: carA.
L-Glutamate <=> D-Glutamate (R00260, EC 5.1.1.3). Catalysed by glutamate racemase: murI (KNV97_19470).
2-Oxoglutarate <=> L-Glutamate. 2 L-Glutamate + NADP+ <=> L-Glutamine + 2-Oxoglutarate + NADPH + H+ (R00114, EC 1.4.1.13). Catalysed by glutamate synthase (NADPH) large chain: gltB.
L-Glutamate <=> (S)-1-Pyrroline-5-carboxylate. (S)-1-Pyrroline-5-carboxylate + NAD+ + 2 H2O <=> L-Glutamate + NADH + H+ (R00707, EC 1.2.1.88). Catalysed by RHH-type transcriptional regulator, proline utilization regulon repressor / proline dehydrogenase / delta 1-pyrroline-5-carboxylate dehydrogenase: putA.
2-Hydroxy-3-oxopropanoate <=> 2-Dehydro-3-deoxy-D-glucarate. 2-Hydroxy-3-oxopropanoate + Pyruvate <=> 2-Dehydro-3-deoxy-D-glucarate (R03277, EC 4.1.2.20). Catalysed by 2-dehydro-3-deoxyglucarate aldolase: garL (KNV97_00185), garL (KNV97_05985).
Glyoxylate <=> Glycolate. Glycolate + NADP+ <=> Glyoxylate + NADPH + H+ (R00465, EC 1.1.1.79). Catalysed by glyoxylate/hydroxypyruvate/2-ketogluconate reductase: KNV97_00140, KNV97_02540, KNV97_05940.
L-erythro-4-Hydroxyglutamate <=> L-1-Pyrroline-3-hydroxy-5-carboxylate. L-1-Pyrroline-3-hydroxy-5-carboxylate + NAD+ + 2 H2O <=> L-erythro-4-Hydroxyglutamate + NADH + H+ (R04444, EC 1.2.1.88). Catalysed by RHH-type transcriptional regulator, proline utilization regulon repressor / proline dehydrogenase / delta 1-pyrroline-5-carboxylate dehydrogenase: putA.
L-erythro-4-Hydroxyglutamate <=> L-1-Pyrroline-3-hydroxy-5-carboxylate. L-1-Pyrroline-3-hydroxy-5-carboxylate + NADP+ + 2 H2O <=> L-erythro-4-Hydroxyglutamate + NADPH + H+ (R04445, EC 1.2.1.88). Catalysed by RHH-type transcriptional regulator, proline utilization regulon repressor / proline dehydrogenase / delta 1-pyrroline-5-carboxylate dehydrogenase: putA.
L-erythro-4-Hydroxyglutamate <=> L-4-Hydroxyglutamate semialdehyde. L-erythro-4-Hydroxyglutamate + NADH + H+ <=> L-4-Hydroxyglutamate semialdehyde + NAD+ + H2O (R05051, EC 1.2.1.88). Catalysed by RHH-type transcriptional regulator, proline utilization regulon repressor / proline dehydrogenase / delta 1-pyrroline-5-carboxylate dehydrogenase: putA.
L-Serine + Glyoxylate <=> Glycine + Hydroxypyruvate. L-Serine + Pyruvate <=> Hydroxypyruvate + L-Alanine (R00585, EC 2.6.1.51). Catalysed by alanine-glyoxylate transaminase / serine-glyoxylate transaminase / serine-pyruvate transaminase: KNV97_17060.
Pyridoxine <=> Pyridoxine phosphate. ATP + Pyridoxine <=> ADP + Pyridoxine phosphate (R01909, EC 2.7.1.35). Catalysed by pyridoxine kinase: pdxY (KNV97_08825).
Glycine <=> L-2-Amino-3-oxobutanoic acid. Acetyl-CoA + Glycine <=> CoA + L-2-Amino-3-oxobutanoic acid (R00371, EC 2.3.1.29). Catalysed by glycine C-acetyltransferase: KNV97_06100.
L-Threonine <=> L-2-Amino-3-oxobutanoic acid. L-Threonine + NAD+ <=> L-2-Amino-3-oxobutanoic acid + NADH + H+ (R01465, EC 1.1.1.103). Catalysed by threonine 3-dehydrogenase: tdh (KNV97_00295), tdh (KNV97_06105).
Pyruvate <=> (S)-Lactate. (S)-Lactate + 2 Ferricytochrome c <=> Pyruvate + 2 Ferrocytochrome c + 2 H+ (R00196, EC 1.1.2.3). Catalysed by L-lactate dehydrogenase (cytochrome): lldD (KNV97_03825).
Acetate <=> Acetyl-CoA. ATP + Acetate + CoA <=> ADP + Acetyl-CoA + Orthophosphate (R00229, EC 6.2.1.13). Catalysed by acetate---CoA ligase (ADP-forming): KNV97_16540.
Acetate <=> Acetyl adenylate. ATP + Acetate <=> Diphosphate + Acetyl adenylate (R00316, EC 6.2.1.1). Catalysed by acetyl-CoA synthetase: acs.
Acetyl adenylate <=> Acetyl-CoA. Acetyl adenylate + CoA <=> AMP + Acetyl-CoA (R00236, EC 6.2.1.1). Catalysed by acetyl-CoA synthetase: acs.
Acetaldehyde <=> Acetate. Acetaldehyde + NADP+ + H2O <=> Acetate + NADPH + H+ (R00711, EC 1.2.1.-). Catalysed by aldehyde dehydrogenase: KNV97_00285, KNV97_06095.
Acetyl phosphate <=> Acetate. Acetyl phosphate + H2O <=> Acetate + Orthophosphate (R00317, EC 3.6.1.7). Catalysed by acylphosphatase: yccX (KNV97_11330).
Pyruvate <=> Acetyl-CoA. Pyruvate + CoA + NAD+ <=> Acetyl-CoA + CO2 + NADH + H+ (R00209, EC 1.2.1.104). Catalysed by pyruvate dehydrogenase E1 component: aceE (KNV97_21205); dihydrolipoyl dehydrogenase: lpdA; pyruvate dehydrogenase E2 component (dihydrolipoyllysine-residue acetyltransferase): aceF (KNV97_21210).
Pyruvate <=> Acetyl-CoA. Acetyl-CoA + Formate <=> CoA + Pyruvate (R00212, EC 2.3.1.54). Catalysed by formate C-acetyltransferase: pflB (KNV97_12825).
Pyruvate <=> (R)-Lactate. (R)-Lactate + Acceptor <=> Pyruvate + Reduced acceptor (R00297, EC 1.1.99.6). Catalysed by D-lactate dehydrogenase: KNV97_03830.
Pyruvate <=> (S)-Lactate. (S)-Lactate + NAD+ <=> Pyruvate + NADH + H+ (R00703, EC 1.1.1.27). Catalysed by L-lactate dehydrogenase: KNV97_10680.
Pyruvate <=> (R)-Lactate. (R)-Lactate + NAD+ <=> Pyruvate + NADH + H+ (R00704, EC 1.1.1.28). Catalysed by D-lactate dehydrogenase: KNV97_05700.
Pyruvate <=> Mercaptopyruvate. Mercaptopyruvate + Thioredoxin <=> Hydrogen sulfide + Pyruvate + Thioredoxin disulfide (R03105, EC 2.8.1.2). Catalysed by thiosulfate/3-mercaptopyruvate sulfurtransferase: KNV97_02115.
Pyruvate <=> Acetate. Pyruvate + Ubiquinone + H2O <=> Acetate + Ubiquinol + CO2 (R03145, EC 1.2.5.1). Catalysed by pyruvate dehydrogenase (quinone): KNV97_00165, poxB (KNV97_05965).
Phosphoenolpyruvate <=> Pyruvate. Nucleoside triphosphate + Pyruvate <=> NDP + Phosphoenolpyruvate (R02320, EC 2.7.1.40). Catalysed by pyruvate kinase: pyk, pykF.
Oxaloacetate <=> L-Aspartate. L-Aspartate + H2O + Oxygen <=> Oxaloacetate + Ammonia + Hydrogen peroxide (R00357, EC 1.4.3.16). Catalysed by L-aspartate oxidase: nadB.
Oxaloacetate <=> Pyruvate. Oxaloacetate + 2 Sodium cation <=> Pyruvate + CO2 + 2 Sodium cation (R12212, EC 7.2.4.2). Catalysed by oxaloacetate decarboxylase (Na+ extruding) subunit alpha: oadA (KNV97_15970); oxaloacetate decarboxylase (Na+ extruding) subunit gamma: KNV97_15975; carboxybiotin decarboxylase: KNV97_15965.
L-Threonine O-3-phosphate <=> D-1-Aminopropan-2-ol O-phosphate. L-Threonine O-3-phosphate <=> D-1-Aminopropan-2-ol O-phosphate + CO2 (R06530, EC 4.1.1.81). Catalysed by threonine-phosphate decarboxylase: cobD (KNV97_01225).
2-Oxoglutarate <=> Succinyl-CoA. 2-Oxoglutarate + CoA + NAD+ <=> Succinyl-CoA + CO2 + NADH + H+ (R08549, EC 1.2.1.105). Catalysed by 2-oxoglutarate dehydrogenase E1 component: sucA; dihydrolipoyl dehydrogenase: lpdA; 2-oxoglutarate dehydrogenase E2 component (dihydrolipoamide succinyltransferase): odhB.
D-Glutamate <=> D-Glutamine. D-Glutamine + H2O <=> D-Glutamate + Ammonia (R01579, EC 3.5.1.2). Catalysed by glutaminase: glsB.
2-Methylprop-2-enoyl-CoA <=> (S)-3-Hydroxyisobutyryl-CoA. 2-Methylprop-2-enoyl-CoA + H2O <=> (S)-3-Hydroxyisobutyryl-CoA (R04224, EC 4.2.1.17). Catalysed by 3-hydroxyacyl-CoA dehydrogenase / enoyl-CoA hydratase / 3-hydroxybutyryl-CoA epimerase: fadJ; 3-hydroxyacyl-CoA dehydrogenase / enoyl-CoA hydratase / 3-hydroxybutyryl-CoA epimerase / enoyl-CoA isomerase: fadB.
(S)-3-Hydroxyisobutyrate <=> (S)-Methylmalonate semialdehyde. (S)-3-Hydroxyisobutyrate + NAD+ <=> (S)-Methylmalonate semialdehyde + NADH + H+ (R05066, EC 1.1.1.31). Catalysed by 3-hydroxyisobutyrate dehydrogenase: mmsB (KNV97_00580).
(S)-Methylmalonate semialdehyde <=> L-3-Aminoisobutanoate. L-3-Aminoisobutanoate + 2-Oxoglutarate <=> (S)-Methylmalonate semialdehyde + L-Glutamate (R04188, EC 2.6.1.22). Catalysed by 4-aminobutyrate aminotransferase / (S)-3-amino-2-methylpropionate transaminase / 5-aminovalerate transaminase: gabT.
2-Methylpropanoyl-CoA <=> [Dihydrolipoyllysine-residue (2-methylpropanoyl)transferase] S-(2-methylpropanoyl)dihydrolipoyllysine. 2-Methylpropanoyl-CoA + Enzyme N6-(dihydrolipoyl)lysine <=> CoA + [Dihydrolipoyllysine-residue (2-methylpropanoyl)transferase] S-(2-methylpropanoyl)dihydrolipoyllysine (R02662, EC 2.3.1.168). Catalysed by 2-oxoisovalerate dehydrogenase E2 component (dihydrolipoyl transacylase): KNV97_00700.
(9Z,12Z,15Z)-Octadecatrienoic acid <=> Phosphatidylcholine. Phosphatidylcholine + H2O <=> 1-Acyl-sn-glycero-3-phosphocholine + (9Z,12Z,15Z)-Octadecatrienoic acid (R07859, EC 3.1.1.4). Catalysed by phospholipase A1/A2: KNV97_03035.
(9Z,12Z,15Z)-Octadecatrienoic acid <=> Phosphatidylcholine. Phosphatidylcholine + H2O <=> 2-Acyl-sn-glycero-3-phosphocholine + (9Z,12Z,15Z)-Octadecatrienoic acid (R07860, EC 3.1.1.32). Catalysed by phospholipase A1/A2: KNV97_03035.
Phenylpyruvate <=> 2-Hydroxyphenylacetate. Phenylpyruvate + Oxygen <=> 2-Hydroxyphenylacetate + CO2 (R01372, EC 1.13.11.27). Catalysed by 4-hydroxyphenylpyruvate dioxygenase: hppD.
L-Phenylalanine <=> 2-Phenylacetamide. L-Phenylalanine + Oxygen <=> 2-Phenylacetamide + CO2 (R00698, EC 1.11.1.21). Catalysed by catalase-peroxidase: katG (KNV97_11345).
Mandelonitrile <=> Prunasin. Prunasin + H2O <=> Mandelonitrile + D-Glucose (R02558, EC 3.2.1.21). Catalysed by beta-glucosidase: KNV97_00675.
Prunasin <=> Amygdalin. Prunasin + D-Glucose <=> Amygdalin + H2O (R02985, EC 3.2.1.21). Catalysed by beta-glucosidase: KNV97_00675.
Quercetin <=> Isoquercitrin. Isoquercitrin + H2O <=> Quercetin + beta-D-Glucose (R13065, EC 3.2.1.21). Catalysed by beta-glucosidase: KNV97_00675.
4-Coumaryl alcohol <=> p-Hydroxyphenyl lignin (R04007, EC 1.11.1.21). Catalysed by catalase-peroxidase: katG.
Coniferyl alcohol <=> Guaiacyl lignin (R02596, EC 1.11.1.21). Catalysed by catalase-peroxidase: katG.
Sinapyl alcohol <=> Syringyl lignin (R03919, EC 1.11.1.21). Catalysed by catalase-peroxidase: katG.
Itaconate <=> Itaconyl-CoA. ATP + Itaconate + CoA <=> ADP + Orthophosphate + Itaconyl-CoA (R02404, EC 6.2.1.5). Catalysed by succinyl-CoA synthetase alpha subunit: sucD; succinyl-CoA synthetase beta subunit: sucC.
GTP <=> GMP. GTP + H2O <=> GMP + Diphosphate (R00426, EC 3.6.1.9). Catalysed by nucleoside triphosphate diphosphatase: mazG.
GTP <=> Guanosine 3'-diphosphate 5'-triphosphate. ATP + GTP <=> AMP + Guanosine 3'-diphosphate 5'-triphosphate (R00429, EC 2.7.6.5). Catalysed by GTP diphosphokinase / guanosine-3',5'-bis(diphosphate) 3'-diphosphatase: spoT (KNV97_19790).
Guanosine 3'-diphosphate 5'-triphosphate <=> Guanosine 3',5'-bis(diphosphate). Guanosine 3'-diphosphate 5'-triphosphate + H2O <=> Guanosine 3',5'-bis(diphosphate) + Orthophosphate (R03409, EC 3.6.1.11, 3.6.1.40). Catalysed by exopolyphosphatase / guanosine-5'-triphosphate,3'-diphosphate pyrophosphatase: ppx (KNV97_15195), gppA (KNV97_17605).
Guanosine 3',5'-bis(diphosphate) <=> GDP. Guanosine 3',5'-bis(diphosphate) + H2O <=> GDP + Diphosphate (R00336, EC 3.1.7.2). Catalysed by GTP diphosphokinase / guanosine-3',5'-bis(diphosphate) 3'-diphosphatase: spoT.
GDP <=> GTP. GTP + Pyruvate <=> GDP + Phosphoenolpyruvate (R00430, EC 2.7.1.40). Catalysed by pyruvate kinase: pyk, pykF.
Guanine <=> GMP. GMP + Diphosphate <=> Guanine + 5-Phospho-alpha-D-ribose 1-diphosphate (R01229, EC 2.4.2.22, 2.4.2.8). Catalysed by hypoxanthine phosphoribosyltransferase: hpt (KNV97_21225); xanthine phosphoribosyltransferase: gpt (KNV97_06530).
Xanthine <=> Xanthosine 5'-phosphate. Xanthosine 5'-phosphate + Diphosphate <=> Xanthine + 5-Phospho-alpha-D-ribose 1-diphosphate (R02142, EC 2.4.2.22, 2.4.2.8). Catalysed by hypoxanthine phosphoribosyltransferase: hpt; xanthine phosphoribosyltransferase: gpt.
Xanthosine 5'-phosphate <=> Xanthosine. Xanthosine 5'-phosphate + H2O <=> Xanthosine + Orthophosphate (R02719, EC 3.1.3.5). Catalysed by 5'/3'-nucleotidase: surE; 5'-nucleotidase / UDP-sugar diphosphatase: ushA.
Xanthosine <=> Xanthine. Xanthosine + Orthophosphate <=> Xanthine + alpha-D-Ribose 1-phosphate (R02297, EC 2.4.2.1). Catalysed by purine-nucleoside phosphorylase: xapA; purine-nucleoside phosphorylase: deoD.
dGTP <=> Deoxyguanosine. dGTP + H2O <=> Deoxyguanosine + Triphosphate (R01856, EC 3.1.5.1). Catalysed by dGTPase: KNV97_08195.
Deoxyguanosine <=> dGMP. dGMP + H2O <=> Deoxyguanosine + Orthophosphate (R01968, EC 3.1.3.5, 3.1.3.89). Catalysed by 5'/3'-nucleotidase: surE; 5'-deoxynucleotidase: yfbR (KNV97_08200); 5'-nucleotidase / UDP-sugar diphosphatase: ushA.
Deoxyguanosine <=> Guanine. Deoxyguanosine + Orthophosphate <=> Guanine + 2-Deoxy-D-ribose 1-phosphate (R01969, EC 2.4.2.1). Catalysed by purine-nucleoside phosphorylase: xapA; purine-nucleoside phosphorylase: deoD.
GTP <=> dGTP. GTP + Formate <=> dGTP + CO2 + H2O (R11633, EC 1.1.98.6). Catalysed by ribonucleoside-triphosphate reductase (formate): nrdD (KNV97_01790).
